Cysteine and methionine metabolism in Saccharomyces cerevisiae S288C
Subsystem of The Consensus Genome-Scale Metabolic Model of Yeast (hongzhonglu/digital_cell_course), a genome-scale metabolic model of Saccharomyces cerevisiae S288C. It holds 20 reactions and 21 genes.

reaction | equation | compartment | EC | gene rule | PMID
r_0075: 5'-methylthioadenosine phosphorylase | 5'-S-methyl-5'-thioadenosine + phosphate → adenine + S-methyl-5-thio-alpha-D-ribose 1-phosphate | cytoplasm | 2.4.2.28 | MEU1 | 14506228
r_0087: 5-methylthioribose-1-phosphate isomerase | S-methyl-5-thio-alpha-D-ribose 1-phosphate ⇌ S-methyl-5-thio-D-ribulose 1-phosphate | cytoplasm | - | MRI1 | 14506228
r_0086: 5-methylthio-5-deoxy-D-ribulose 1-phosphate dehydratase | S-methyl-5-thio-D-ribulose 1-phosphate → 5-(methylsulfanyl)-2,3-dioxopentyl phosphate + H2O | cytoplasm | - | MDE1 | 14506228
r_0013: 2,3-diketo-5-methylthio-1-phosphopentane degradation reaction | 5-(methylsulfanyl)-2,3-dioxopentyl phosphate + 3 H2O → 4-methylthio-2-oxobutanoate + formate + 6 H+ + phosphate | cytoplasm | 1.13.11.54, 3.1.3.77 | UTR4 and ADI1 | 14506228
r_0026: 2-keto-4-methylthiobutyrate transamination | 4-methylthio-2-oxobutanoate + L-glutamate → 2-oxoglutarate + L-methionine | cytoplasm | - | BAT1 or BAT2 or ARO8 or ARO9 | 14506228
r_4355: 2-aminobutanoate:2-oxoglutarate aminotransferase | 2-oxobutanoate + L-glutamate ⇌ 2-oxoglutarate + 2-aminobutanoate | cytoplasm | 2.6.1.42 | - | -
r_0726: methionine adenosyltransferase | ATP + H2O + L-methionine → diphosphate + phosphate + S-adenosyl-L-methionine | cytoplasm | 2.5.1.6 | SAM2 or SAM1 | 194884
r_0359: diphthine synthase | 2-(3-amino-3-carboxypropyl)-L-histidine + S-adenosyl-L-methionine → 2-[3-carboxy-3-(methylammonio)propyl]-L-histidine + H+ + S-adenosyl-L-homocysteine | cytoplasm | 2.1.1.314 | DPH5 | 1508200
r_0144: adenosylhomocysteinase | H2O + S-adenosyl-L-homocysteine → adenosine + L-homocysteine | cytoplasm | 3.3.1.1 | SAH1 | 15556636
r_0727: methionine synthase | 5-methyltetrahydrofolate + L-homocysteine → L-methionine + THF | cytoplasm | 2.1.1.14 | MET6 | 16083849
r_4397: N-Acyl-Aliphatic-L-Amino Acid Amidohydrolase | H2O + N(alpha)-acetyl-L-methionine ⇌ acetate + L-methionine | cytoplasm | 3.5.1.14 | - | -
r_4484: O4-succinyl-L-homoserine:hydrogen sulfide S-(3-amino-3-carboxypropyl)transferase; O-succinyl-L-homoserine succinate-lyase (adding hydrogen sulfide) | hydrogen sulfide + O-succinyl-L-homoserine ⇌ L-homocysteine + succinate | cytoplasm | 2.5.1.-, 2.5.1.48 | STR2 or HSU1 or YML082W | -
r_0815: O-succinylhomoserine lyase (L-cysteine) | L-cysteine + O-succinyl-L-homoserine ⇌ H+ + L-cystathionine + succinate | cytoplasm | 4.4.1.1 | HSU1 or YML082W or CYS3 | 8511969
r_0308: cystathionine b-lyase | H2O + L-cystathionine → ammonium + L-homocysteine + pyruvate | cytoplasm | 4.4.1.8 | IRC7 or STR3 | 10922376
r_4274: O-Succinyl-L-homoserine succinate-lyase (deaminating; 2-oxobutanoate-forming) | H2O + O-succinyl-L-homoserine → 2-oxobutanoate + ammonium + H+ + succinate | cytoplasm | 2.5.1.48 | HSU1 or YML082W | -
r_4374: 3-Sulfino-L-alanine 4-carboxy-lyase | H2O + 3-sulfino-L-alanine → H+ + L-alanine + sulphite | cytoplasm | 3.13.1.- | - | -
r_4380: Amino-Acid N-Acetyltransferase | CoA + H+ + N-acetyl-L-cysteine ⇌ acetyl-CoA + L-cysteine | cytoplasm | - | - | -
r_0549: homoserine O-trans-acetylase | acetyl-CoA + L-homoserine → CoA + O-acetyl-L-homoserine | cytoplasm | 2.3.1.31 | MET2 | 16232856
r_0311: cystathionine gamma-synthase | L-cysteine + O-acetyl-L-homoserine → acetate + H+ + L-cystathionine | cytoplasm | 2.5.1.48 | STR2 | 10821189
r_4411: L-cysteate bisulfite-lyase (deaminating) | H2O + L-cysteate → ammonium + H+ + pyruvate + sulphite | cytoplasm | 4.4.1.25 | - | -